AGORA 1.03 Eubacterium brachy ATCC 33089: Nucleotide interconversion
Organism: Eubacterium brachy ATCC 33089
49 reactions and 18 genes.

1. deoxycytidine kinase (ADAD)
   ATP + Deoxycytidine ⇌ ADP + dCMP + H+  (cytosol)

2. Cytidylate Kinase (dCMP) (CYTK2), EC 2.7.4.13, 2.7.4.14, 2.7.4.25
   ATP + dCMP ⇌ ADP + dCDP  (cytosol)
   Genes: g.209880.CDS.1275 or g.209880.CDS.545

3. Nucleoside-Diphosphate Kinase (ATP:dCDP) (NDPK7), EC 2.7.4.6
   ATP + dCDP ⇌ ADP + dCTP  (cytosol)

4. Adenylate Kinase (ADK1), EC 2.7.4.3
   AMP + ATP ⇌ 2 ADP  (cytosol)
   Genes: g.209880.CDS.1166

5. ADPribose Diphosphatase (ADPRDP), EC 3.6.1.13
   ADPribose + H2O → AMP + 2 H+ + alpha-D-Ribose 5-phosphate  (cytosol)
   Genes: g.209880.CDS.1040

6. 3, 5-Bisphosphate Nucleotidase (BPNT), EC 3.1.3.7, 3.1.3.97
   H2O + adenosine 3,5-bismonophosphate(4-) → AMP + phosphate  (cytosol)

7. ATPcytidine 5-Phosphotransferase (CYTDK1), EC 2.7.1.213, 2.7.1.48
   ATP + Cytidine → ADP + CMP + H+  (cytosol)
   Genes: g.209880.CDS.1124

8. cytidine kinase (GTP) (CYTDK2), EC 2.7.1.213, 2.7.1.48
   Cytidine + GTP → CMP + GDP + H+  (cytosol)
   Genes: g.209880.CDS.1124

9. Cytidylate Kinase (CMP) (CYTK1), EC 2.7.4.14, 2.7.4.25
   ATP + CMP ⇌ ADP + CDP  (cytosol)
   Genes: g.209880.CDS.1275 or g.209880.CDS.545

10. Nucleoside-Diphosphate Kinase (ATP:CDP) (NDPK3), EC 2.7.4.6
   ATP + CDP ⇌ ADP + CTP  (cytosol)

11. ribonucleoside-triphosphate reductase (CTP) (RNTR3), EC 1.17.4.2
   CTP + Reduced thioredoxin → dCTP + H2O + Oxidized thioredoxin  (cytosol)
   Genes: g.209880.CDS.240

12. Deoxyuridine Kinase (ATP:Deoxyuridine) (DURIK1), EC 2.7.1.145, 2.7.1.21
   ATP + Deoxyuridine → ADP + dUMP + H+  (cytosol)
   Genes: g.209880.CDS.302

13. Thymidylate Synthase (TMDS), EC 2.1.1.45
   dUMP + 5,10-Methylenetetrahydrofolate → 7,8-Dihydrofolate + dTMP  (cytosol)
   Genes: g.209880.CDS.1107

14. DTMP Kinase (DTMPK), EC 2.7.4.12, 2.7.4.13, 2.7.4.9
   ATP + dTMP → ADP + dTDP  (cytosol)
   Genes: g.209880.CDS.603

15. Nucleoside-Diphosphate Kinase (ATP:dTDP) (NDPK4), EC 2.7.4.6
   ATP + dTDP ⇌ ADP + dTTP  (cytosol)

16. Nucleoside triphosphate pyrophosphorylase (dttp) (NTPP7), EC 3.6.1.19, 3.6.1.9
   dTTP + H2O → dTMP + H+ + Diphosphate  (cytosol)

17. ATP:dUMP Phosphotransferase (URIDK3)
   ATP + dUMP ⇌ ADP + dUDP  (cytosol)
   Genes: g.209880.CDS.486 or g.209880.CDS.1034

18. Nucleoside-Diphosphate Kinase (ATP:dUDP) (NDPK6), EC 2.7.4.6
   ATP + dUDP ⇌ ADP + dUTP  (cytosol)

19. Deoxyuridine Phosphorylase (DURIPP), EC 2.4.2.1, 2.4.2.2, 2.4.2.3
   Deoxyuridine + phosphate ⇌ 2-Deoxy-D-ribose 1-phosphate + uracil  (cytosol)
   Genes: g.209880.CDS.28 or g.209880.CDS.960

20. IMP Dehydrogenase (IMPD), EC 1.1.1.205
   H2O + IMP + NAD+ → H+ + NADH + Xanthosine 5-phosphate  (cytosol)
   Genes: g.209880.CDS.686

21. GMP Synthase (GMPS2), EC 6.3.5.2
   ATP + L-glutamine + H2O + Xanthosine 5-phosphate → AMP + L-glutamate(1-) + GMP + 2 H+ + Diphosphate  (cytosol)
   Genes: g.209880.CDS.855

22. Guanylate Kinase (GMP:ATP) (GK1), EC 2.7.4.8
   ATP + GMP ⇌ ADP + GDP  (cytosol)
   Genes: g.209880.CDS.1034 or g.209880.CDS.1034

23. guanylate kinase (GMPdATP) (GK2), EC 2.7.4.8
   dATP + GMP ⇌ dADP + GDP  (cytosol)
   Genes: g.209880.CDS.1034

24. Nucleoside-Diphosphate Kinase (ATP:dADP) (NDPK8), EC 2.7.4.6
   ATP + dADP ⇌ ADP + dATP  (cytosol)

25. ATP:AMP Phosphotransferase Ec:2.7.4.11 (r0345)
   ATP + dAMP(2-) ⇌ ADP + dADP  (cytosol)
   Genes: g.209880.CDS.1166

26. 5-Nucleotidase (GMP) (NTD9), EC 3.1.3.5
   GMP + H2O → Guanosine + phosphate  (cytosol)
   Genes: g.209880.CDS.179

27. 5-Nucleotidase (XMP) (NTD10), EC 3.1.3.5
   H2O + Xanthosine 5-phosphate → phosphate + xanthosine  (cytosol)
   Genes: g.209880.CDS.179

28. Purine-Nucleoside Phosphorylase (Xanthosine) (PUNP7), EC 2.4.2.-, 2.4.2.1
   phosphate + xanthosine ⇌ alpha-D-Ribose 1-phosphate + Xanthine  (cytosol)
   Genes: g.209880.CDS.28

29. Purine-Nucleoside Phosphorylase (Adenosine) (PUNP1), EC 2.4.2.1
   Adenosine + phosphate ⇌ Adenine + alpha-D-Ribose 1-phosphate  (cytosol)
   Genes: g.209880.CDS.28

30. Nucleoside-Diphosphate Kinase (ATP:GDP) (NDPK1), EC 2.7.4.6
   ATP + GDP ⇌ ADP + GTP  (cytosol)

31. Nucleoside-Diphosphate Kinase (ATP:UDP) (NDPK2), EC 2.7.4.6
   ATP + UDP ⇌ ADP + UTP  (cytosol)

32. CTP Synthase (NH3) (CTPS1), EC 6.3.4.2
   ATP + Ammonium + UTP → ADP + CTP + 2 H+ + phosphate  (cytosol)

33. UTPcytidine 5-phosphotransferase (CYTDK4)
   Cytidine + UTP → CMP + H+ + UDP  (cytosol)
   Genes: g.209880.CDS.1124

34. ribonucleoside-triphosphate reductase (UTP) (RNTR4), EC 1.17.4.2
   Reduced thioredoxin + UTP → dUTP + H2O + Oxidized thioredoxin  (cytosol)
   Genes: g.209880.CDS.240

35. 5-Nucleotidase (dAMP) (NTD6), EC 3.1.3.5, 3.1.3.89
   dAMP(2-) + H2O → 2-deoxyadenosine + phosphate  (cytosol)
   Genes: g.209880.CDS.179

36. 5-Nucleotidase (AMP) (NTD7), EC 3.1.3.5
   AMP + H2O → Adenosine + phosphate  (cytosol)
   Genes: g.209880.CDS.179

37. Adenosine Kinase (ADNK1), EC 2.7.1.20, 2.7.1.74
   Adenosine + ATP → ADP + AMP + H+  (cytosol)
   Genes: g.209880.CDS.1207

38. ribonucleoside-triphosphate reductase (ATP) (RNTR1), EC 1.17.4.2
   ATP + Reduced thioredoxin → dATP + H2O + Oxidized thioredoxin  (cytosol)
   Genes: g.209880.CDS.240

39. ribonucleoside-triphosphate reductase (GTP) (RNTR2), EC 1.17.4.2
   GTP + Reduced thioredoxin → dGTP + H2O + Oxidized thioredoxin  (cytosol)
   Genes: g.209880.CDS.240

40. Nucleoside-Diphosphate Kinase (ATP:dGDP) (NDPK5), EC 2.7.4.6
   ATP + dGDP ⇌ ADP + dGTP  (cytosol)

41. Nucleoside triphosphate tripolyhydrolase (NTPTP1), EC 3.1.5.1
   dGTP + H2O → Deoxyguanosine + triphosphate(5-)  (cytosol)
   Genes: g.209880.CDS.693

42. ATP:Deoxyguanosine 5-Phosphotransferase (r0456)
   ATP + Deoxyguanosine → ADP + dGMP + H+  (cytosol)

43. Deoxyguanylate Kinase (dGMP:ATP) (DGK1), EC 2.7.4.12, 2.7.4.13, 2.7.4.8
   ATP + dGMP ⇌ ADP + dGDP  (cytosol)
   Genes: g.209880.CDS.1034 or g.209880.CDS.1034

44. 5-Nucleotidase (dGMP) (NTD8), EC 3.1.3.5, 3.1.3.89
   dGMP + H2O → Deoxyguanosine + phosphate  (cytosol)
   Genes: g.209880.CDS.179

45. adenylate kinase (Inorganic triphosphate) (ADK2), EC 2.7.4.3
   AMP + triphosphate(5-) ⇌ ADP + Diphosphate  (cytosol)
   Genes: g.209880.CDS.1166

46. Thymidine Kinase (ATP:Thymidine) (TMDK1), EC 2.7.1.145, 2.7.1.21
   ATP + Thymidine → ADP + dTMP + H+  (cytosol)
   Genes: g.209880.CDS.302

47. UMP Kinase (UMPK), EC 2.7.4.14, 2.7.4.22, 2.7.4.4
   ATP + UMP ⇌ ADP + UDP  (cytosol)
   Genes: g.209880.CDS.486 or g.209880.CDS.1166 or g.209880.CDS.1034

48. ITPcytidine 5-phosphotransferase (CYTDK3)
   Cytidine + ITP(3-) → CMP + H+ + IDP(3-)  (cytosol)
   Genes: g.209880.CDS.545 or g.209880.CDS.1275

49. Nucleoside-Diphosphate Kinase (ATP:IDP) (NDPK9), EC 2.7.4.6
   ATP + IDP(3-) ⇌ ADP + ITP(3-)  (cytosol)

Genes: g.209880.CDS.1166, g.209880.CDS.1207, g.209880.CDS.1040, g.209880.CDS.1124, g.209880.CDS.545, g.209880.CDS.1275, g.209880.CDS.1034, g.209880.CDS.603, g.209880.CDS.302, g.209880.CDS.28, g.209880.CDS.960, g.209880.CDS.855, g.209880.CDS.686, g.209880.CDS.179, g.209880.CDS.693, g.209880.CDS.240, g.209880.CDS.1107, g.209880.CDS.486